Benzoate degradation in Mycobacterium tuberculosis H37Rv
Subsystem of Path2Models BMID000000140663, a genome-scale metabolic model of Mycobacterium tuberculosis H37Rv. It holds 9 reactions and 48 genes.
The model assigns no subsystems; reactions are grouped by the KEGG pathway of their KEGG reaction, so a group may be only a fragment of its pathway. Arrows are two-way because the pipeline did not curate directions.

1. (S)-3-Hydroxybutanoyl-CoA hydro-lyase, EC 4.2.1.-, 4.2.1.116, 4.2.1.17, 4.2.1.55
   H2O + crotonoyl-CoA(4-) <=> (S)-3-hydroxybutanoyl-CoA(4-)  (intracellular)
   Genes: echA1 or echA2 or echA3 or echA4 or echA5 or fadB or echA6 or echA7 or echA8 or echA9 or echA11 or echA10 or echA12 or echA13 or echA14 or echA15 or echA16 or echA17 or echA18 or Rv3374 or echA19 or echA20 or echA21

2. (S)-3-Hydroxybutanoyl-CoA:NADP+ oxidoreductase, EC 1.1.1.157, 1.1.1.35
   H(+) + acetoacetyl-CoA(4-) + NADPH <=> (S)-3-hydroxybutanoyl-CoA(4-) + NADP(+)  (intracellular)
   Genes: fadB2 or fadB3 or fadB

3. Acetyl-CoA:acetyl-CoA C-acetyltransferase, EC 2.3.1.16, 2.3.1.9
   CoA + acetoacetyl-CoA(4-) <=> 2 acetyl-CoA(4-)  (intracellular)
   Genes: fadA2 or Rv0859 or Rv0914c or fadA3 or Rv1135A or fadA4 or Rv1867 or ltp3 or fadA5 or fadA6

4. R05586, EC 2.3.1.-
   CoA + 3-oxopimeloyl-CoA(5-) <=> acetyl-CoA(4-) + glutaryl-CoA(5-)  (intracellular)
   Genes: Rv0111 or Rv0133 or Rv0228 or Rv0517 or Rv1254 or Rv3034c or Rv3216

5. Succinyl-CoA:acetyl-CoA C-acyltransferase, EC 2.3.1.-, 2.3.1.16, 2.3.1.174
   CoA + 3-oxoadipyl-CoA(5-) <=> acetyl-CoA(4-) + succinyl-CoA(5-)  (intracellular)
   Genes: ltp1

6. acetaldehyde:NAD+ oxidoreductase (CoA-acetylating), EC 1.2.1.10
   H(+) + NADH(2-) + acetyl-CoA(4-) <=> CoA + acetaldehyde + NAD(+)  (intracellular)
   Genes: hsaG

7. 4-hydroxy-2-oxopentanoate pyruvate-lyase (acetaldehyde-forming), EC 4.1.3.39
   pyruvate + acetaldehyde <=> 4-hydroxy-2-oxopentanoate  (intracellular)
   Genes: mhpE or hsaF

8. R02601, EC 4.2.1.-, 4.2.1.80
   H2O + 2-Hydroxy-2,4-pentadienoate <=> 4-hydroxy-2-oxopentanoate  (intracellular)
   Genes: hsaE

9. 4-Carboxymuconolactone carboxy-lyase, EC 4.1.1.44
   H(+) + 2-(carboxylatomethyl)-5-oxo-2,5-dihydro-2-furoate(2-) <=> CO(2) + 5-oxo-4,5-dihydro-2-furylacetate  (intracellular)
   Genes: Rv0771

Genes: echA1, echA2, echA3, echA4, echA5, fadB, echA6, echA7, echA8, echA9, echA11, echA10, echA12, echA13, echA14, echA15, echA16, echA17, echA18, Rv3374, echA19, echA20, echA21, fadA2, Rv0859, Rv0914c, fadA3, Rv1135A, fadA4, Rv1867, ltp3, fadA5, fadA6, mhpE, hsaF, hsaE, Rv0771, Rv0111, Rv0133, Rv0228, Rv0517, Rv1254, Rv3034c, Rv3216, fadB2, fadB3, ltp1, hsaG